# Sulfur cycle - Chlamydia psittaci WS/RT/E30
KEGG pathway cpst01320
Organism: Chlamydia psittaci WS/RT/E30 (Prokaryotes > Bacteria > Chlamydiota > Chlamydia)
Projected from a reference pathway through KEGG orthologs, so not all of it need apply to this organism.
Class: Pathway map

[Reactions]
- Sulfite => Hydrogen sulfide. Hydrogen sulfide + 3 NADP+ + 3 H2O <=> Sulfite + 3 NADPH + 3 H+ (R00858, EC 1.8.1.2). Catalysed by sulfite reductase (NADPH) flavoprotein alpha-component: B601_0219.
